Gut microbiome atlas model msp_0762: Galactose metabolism
Organism: Ruminococcaceae bacterium UBA1821 / [Clostridium] sp. CAG:678 (metagenomic species pangenome msp_0762)
17 reactions.
The model file names no subsystems; reactions are grouped by the subsystem or pathway that their identifiers have in BiGG, VMH, KEGG or MetaCyc, so a group may be only a fragment of its pathway.

reaction | equation | compartment | EC | gene rule | PMID
UDPglucose 4-epimerase | UDP-glucose ⇌ UDP-galactose | cytosol | 5.1.3.2 | - | -
UDP-D-galactopyranose furanomutase | UDP-galactose ⇌ UDP-D-galacto-1,4-furanose | cytosol | 5.4.99.9 | - | -
Galactosylglycerol galactohydrolase | H2O + Galactosylglycerol → Glycerol + Galactose | cytosol | 3.2.1.22 | - | -
ATP:D-galactose 1-phosphotransferase | ATP + Galactose → ADP + D-Galactose 1-phosphate | cytosol | 2.7.1.6 | - | -
1-alpha-D-Galactosyl-myo-inositol galactohydrolase | H2O + Galactinol → Galactose + L-Inositol | cytosol | 3.2.1.22 | - | -
Epimelibiose galactohydrolase | H2O + Epimelibiose → Galactose + D-Mannose | cytosol | 3.2.1.22 | - | -
Melibiitol galactohydrolase | H2O + Melibiitol → Galactose + Sorbitol | cytosol | 3.2.1.22 | - | -
ATP:D-tagatose-6-phosphate 1-phosphotransferase | ATP + D-Tagatose 6-phosphate → ADP + D-Tagatose 1,6-biphosphate | cytosol | 2.7.1.11, 2.7.1.144, 2.7.1.145, 2.7.1.56 | - | -
D-Tagatose 1,6-bisphosphate triosephosphate lyase | D-Tagatose 1,6-biphosphate ⇌ Glycerone-phosphate + Glyceraldehyde3-phosphate | cytosol | 4.1.2.40 | - | -
ITP:D-Tagatose 6-phosphate 1-phosphotransferase | ITP + D-Tagatose 6-phosphate ⇌ IDP + D-Tagatose 1,6-biphosphate | cytosol | 2.7.1.11 | - | -
CTP:D-Tagatose 6-phosphate 1-phosphotransferase | CTP + D-Tagatose 6-phosphate → CDP + D-Tagatose 1,6-biphosphate | cytosol | 2.7.1.11 | - | -
UTP:D-Tagatose 6-phosphate 1-phosphotransferase | UTP + D-Tagatose 6-phosphate → UDP + D-Tagatose 1,6-biphosphate | cytosol | 2.7.1.11 | - | -
a-galactosidase (stachyose) | H2O + Stachyose → Galactose + Melitose | cytosol | 3.2.1.22 | - | -
Raffinose galactohydrolase | H2O + Melitose → Sucrose + Galactose | cytosol | 3.2.1.22 | - | -
alpha-D-Glucoside glucohydrolase | H2O + Sucrose → D-Glucose + D-Fructose | cytosol | 3.2.1.20, 3.2.1.26, 3.2.1.48 | - | -
rxn03838 | H2O + Manninotriose → Galactose + Melibiose | cytosol | 3.2.1.22 | - | -
alpha-D-Glucoside glucohydrolase | H2O + Melibiose → D-Glucose + Galactose | cytosol | 3.2.1.20, 3.2.1.22 | - | -